Path2Models BMID000000142233: Geraniol degradation
Organism: Escherichia coli O150:H5 (strain SE15)
2 reactions and 2 genes.
The model assigns no subsystems; reactions are grouped by the KEGG pathway of their KEGG reaction, so a group may be only a fragment of its pathway. Arrows are two-way because the pipeline did not curate directions.

- H(+) + NADH(2-) + 5-methyl-3-oxo-4-hexenoyl-CoA <=> 3-hydroxy-5-methylhex-4-enoyl-CoA + NAD(+) in the intracellular. 3-hydroxy-5-methylhex-4-enoyl-CoA:NAD+ oxidoreductase (EC 1.1.1.35), encoded by ECSF_2217 or ECSF_3703.
- H2O + (2E)-5-methylhexa-2,4-dienoyl-CoA <=> 3-hydroxy-5-methylhex-4-enoyl-CoA in the intracellular. 3-hydroxy-5-methylhex-4-enoyl-CoA hydro-lyase (EC 4.2.1.-, 4.2.1.17), encoded by ECSF_2217 or ECSF_3703.